A KEGG organism pathway
Organism: Kitasatospora sp. CMC57 (Prokaryotes > Bacteria > Actinomycetota > Kitasatospora)
The steps and any description are KEGG's general ones. This genome's genes are matched to them by orthology.
Only part of this genome's gene assignments is listed here.

## Reactions
- Digalactosylceramide => Galactosylceramide. Digalactosylceramide + H2O <=> Galactosylceramide + D-Galactose (R04019, EC 3.2.1.22). Catalysed by alpha-galactosidase: KCMC57_up29150.
- alpha-D-Galactosyl-(1->4)-beta-D-galactosyl-(1->4)-beta-D-glucosyl-(1<->1)-ceramide => Lactosylceramide. alpha-D-Galactosyl-(1->4)-beta-D-galactosyl-(1->4)-beta-D-glucosyl-(1<->1)-ceramide + H2O <=> D-Galactose + Lactosylceramide (R03618, EC 3.2.1.22). Catalysed by alpha-galactosidase: KCMC57_up29150.

This pathway is Sphingolipid metabolism - Kitasatospora sp. CMC57.
KEGG pathway kic00600
Class: Metabolism > Lipid metabolism
